Drug metabolism - cytochrome P450 in an organism or community that the file does not name
Subsystem of model_Cauris2020 (icakin/Candidas), a genome-scale metabolic model of an organism or community that the file does not name. It holds 13 reactions and 6 genes.

1. Aldoifosfamide <=> Isophosphoramide mustard + Acrolein (R08289__cyto)
   C16556_Aldoifosfamide ⇌ C01471_Acrolein + C16559_Isophosphoramide mustard  (cytoplasmic)

2. Aldophosphamide <=> Phosphoramide mustard + Acrolein (R08279__cyto)
   C07645_Aldophosphamide ⇌ C07647_Phosphoramide mustard + C01471_Acrolein  (cytoplasmic)

3. Aldophosphamide + Glutathione <=> 4-Glutathionyl cyclophosphamide + H2O (R08280__cyto), EC 2.5.1.18
   C07645_Aldophosphamide + C00051_Glutathione ⇌ C11583_4-Glutathionyl cyclophosphamide + C00001  (cytoplasmic)
   Genes: XP_025336033.1 or XP_025336358.1

4. Aldophosphamide + Glutathione <=> 4-Glutathionyl cyclophosphamide + H2O (R08280__mito), EC 2.5.1.18
   C00051_Glutathione + C07645_Aldophosphamide ⇌ C00001 + C11583_4-Glutathionyl cyclophosphamide  (mitochondria)
   Genes: XP_025336033.1 or XP_025336358.1

5. Aldophosphamide + NAD+ + H2O <=> Carboxyphosphamide + NADH + H+ (R08282__mito), EC 1.2.1.5
   C00001 + C00003_NAD+ + C07645_Aldophosphamide ⇌ C07646_Carboxyphosphamide + C00080_H+ + C00004_NADH  (mitochondria)

6. 2-Phenyl-1,3-propanediol monocarbamate + NAD+ <=> 3-Carbamoyl-2-phenylpropionaldehyde + NADH + H+ (R08306__mito), EC 1.1.1.1
   C00003_NAD+ + C16586_2-Phenyl-1,3-propanediol monocarbamate ⇌ C16587_3-Carbamoyl-2-phenylpropionaldehyde + C00080_H+ + C00004_NADH  (mitochondria)
   Genes: XP_025334651.1 or XP_025334696.1 or XP_025338626.1 or XP_025339406.1

7. 4-Hydroxy-5-phenyltetrahydro-1,3-oxazin-2-one + NAD+ <=> 5-Phenyl-1,3-oxazinane-2,4-dione + NADH + H+ (R08310__mito), EC 1.1.1.1
   C00003_NAD+ + C16595_4-Hydroxy-5-phenyltetrahydro-1,3-oxazin-2-one ⇌ C16596_5-Phenyl-1,3-oxazinane-2,4-dione + C00080_H+ + C00004_NADH  (mitochondria)
   Genes: XP_025334651.1 or XP_025334696.1 or XP_025338626.1 or XP_025339406.1

8. Aldophosphamide + NADH + H+ <=> Alcophosphamide + NAD+ (R08281__mito), EC 1.1.1.1
   C00080_H+ + C07645_Aldophosphamide + C00004_NADH ⇌ C00003_NAD+ + C16551_Alcophosphamide  (mitochondria)
   Genes: XP_025334651.1 or XP_025334696.1 or XP_025338626.1 or XP_025339406.1

9. 3-Carbamoyl-2-phenylpropionaldehyde + NAD+ + H2O <=> 3-Carbamoyl-2-phenylpropionic acid + NADH + H+ (R08307__mito), EC 1.2.1.5
   C16587_3-Carbamoyl-2-phenylpropionaldehyde + C00001 + C00003_NAD+ ⇌ C00080_H+ + C16591_3-Carbamoyl-2-phenylpropionic acid + C00004_NADH  (mitochondria)

10. Aldophosphamide + NADP+ + H2O <=> Carboxyphosphamide + NADPH + H+ (R08283__mito), EC 1.2.1.5
   C00001 + C07645_Aldophosphamide + C00006_NADP+ ⇌ C00005_NADPH + C07646_Carboxyphosphamide + C00080_H+  (mitochondria)

11. 4-Hydroxy-5-phenyltetrahydro-1,3-oxazin-2-one + NAD+ <=> 5-Phenyl-1,3-oxazinane-2,4-dione + NADH + H+ (R08310__cyto), EC 1.1.1.1
   C00003_NAD+ + C16595_4-Hydroxy-5-phenyltetrahydro-1,3-oxazin-2-one ⇌ C00004_NADH + C16596_5-Phenyl-1,3-oxazinane-2,4-dione + C00080_H+  (cytoplasmic)
   Genes: XP_025334651.1 or XP_025334696.1 or XP_025338626.1 or XP_025339406.1

12. Aldophosphamide + NADH + H+ <=> Alcophosphamide + NAD+ (R08281__cyto), EC 1.1.1.1
   C00004_NADH + C07645_Aldophosphamide + C00080_H+ ⇌ C00003_NAD+ + C16551_Alcophosphamide  (cytoplasmic)
   Genes: XP_025334651.1 or XP_025334696.1 or XP_025338626.1 or XP_025339406.1

13. 2-Phenyl-1,3-propanediol monocarbamate + NAD+ <=> 3-Carbamoyl-2-phenylpropionaldehyde + NADH + H+ (R08306__cyto), EC 1.1.1.1
   C16586_2-Phenyl-1,3-propanediol monocarbamate + C00003_NAD+ ⇌ C00004_NADH + C00080_H+ + C16587_3-Carbamoyl-2-phenylpropionaldehyde  (cytoplasmic)
   Genes: XP_025334651.1 or XP_025334696.1 or XP_025338626.1 or XP_025339406.1